Path2Models BMID000000140463: Limonene and pinene degradation
Organism: Ralstonia metallidurans (strain CH34 / ATCC 43123 / DSM 2839)
15 reactions and 21 genes.
The model assigns no subsystems; reactions are grouped by the KEGG pathway of their KEGG reaction, so a group may be only a fragment of its pathway. Arrows are two-way because the pipeline did not curate directions.

1. alpha-Pinene dehydrogenase, EC 1.14.-.-
   H2O + Myrtenol + an oxidized electron acceptor <=> AH2 + dioxygen + alpha-pinene  (intracellular)
   Genes: Rmet_1812 or Rmet_5516

2. alpha-Pinene monooxygenase, EC 1.14.-.-
   H2O + pinocarveol <=> 2 H(+) + dioxygen + alpha-pinene + 2 e(-)  (intracellular)
   Genes: Rmet_1812 or Rmet_5516

3. alpha-Pinene monooxygenase, EC 1.14.13.-
   H2O + alpha-pinene oxide + NAD(+) <=> H(+) + NADH(2-) + dioxygen + alpha-pinene  (intracellular)
   Genes: Rmet_3854

4. Aldehyde:NAD+ oxidoreductase, EC 1.2.1.3
   H2O + perillyl aldehyde + NAD(+) <=> 2 H(+) + NADH(2-) + perillate  (intracellular)
   Genes: Rmet_0677 or Rmet_1898 or Rmet_3207 or Rmet_3632 or Rmet_4856 or Rmet_5017 or Rmet_5128

5. cis-2-Methyl-5-isopropylhexa-2,5-dienal dehydrogenase, EC 1.2.1.-
   H2O + (2Z)-5-isopropyl-2-methylhexa-2,5-dienal + NAD(+) <=> H(+) + H(+) + NADH(2-) + cis-2-Methyl-5-isopropylhexa-2,5-dienoic acid  (intracellular)
   Genes: Rmet_4430

6. cis-2-Methyl-5-isopropylhexa-2,5-dienoate-CoA ligase, EC 6.2.1.-
   cis-2-Methyl-5-isopropylhexa-2,5-dienoyl-CoA + diphosphate(3-) + AMP <=> CoA + ATP + cis-2-Methyl-5-isopropylhexa-2,5-dienoic acid  (intracellular)
   Genes: Rmet_5134 or Rmet_5158

7. perillic acid:CoA ligase (ADP-forming), EC 6.2.1.-
   H2O + ADP + phosphate + Perillyl-CoA <=> CoA + perillate + ATP  (intracellular)
   Genes: Rmet_5134 or Rmet_5158

8. perillic acid:CoA ligase (AMP-forming), EC 6.2.1.-
   diphosphate(3-) + AMP + H2O + Perillyl-CoA <=> CoA + perillate + ATP  (intracellular)
   Genes: Rmet_5134 or Rmet_5158

9. trans-2-Methyl-5-isopropylhexa-2,5-dienoyl-CoA hydro-lyase, EC 4.2.1.17
   3-Hydroxy-2,6-dimethyl-5-methylene-heptanoyl-CoA <=> trans-2-Methyl-5-isopropylhexa-2,5-dienoyl-CoA + H2O  (intracellular)
   Genes: Rmet_0080 or Rmet_0841 or Rmet_2022 or Rmet_3162 or Rmet_5154 or Rmet_5505 or Rmet_5511

10. trans-2-Methyl-5-isopropylhexa-2,5-dienoate-CoA ligase, EC 6.2.1.-
   diphosphate(3-) + trans-2-Methyl-5-isopropylhexa-2,5-dienoyl-CoA + AMP <=> CoA + ATP + trans-2-Methyl-5-isopropylhexa-2,5-dienoic acid  (intracellular)
   Genes: Rmet_5134 or Rmet_5158

11. cis-2-Methyl-5-isopropylhexa-2,5-dienoyl-CoA hydro-lyase, EC 4.2.1.17
   3-Hydroxy-2,6-dimethyl-5-methylene-heptanoyl-CoA <=> cis-2-Methyl-5-isopropylhexa-2,5-dienoyl-CoA + H2O  (intracellular)
   Genes: Rmet_0080 or Rmet_0841 or Rmet_2022 or Rmet_3162 or Rmet_5154 or Rmet_5505 or Rmet_5511

12. 3-Isopropylbut-3-enoyl-CoA thioesterase, EC 3.1.2.-
   H2O + 3-Isopropylbut-3-enoyl-CoA <=> 2 H(+) + CoA + 3-Isopropylbut-3-enoic acid  (intracellular)
   Genes: Rmet_4748

13. R06397, EC 6.2.1.-
   (3S)-3-isopropenyl-6-oxoheptanoate <=> (3S)-3-Isopropenyl-6-oxoheptanoyl-CoA  (intracellular)
   Genes: Rmet_5134 or Rmet_5158

14. (3R)-3-isopropenyl-6-oxoheptanoate:CoA ligase (ADP-forming), EC 6.2.1.-
   H2O + ADP + phosphate + (3R)-3-Isopropenyl-6-oxoheptanoyl-CoA <=> CoA + ATP + (3R)-3-isopropenyl-6-oxoheptanoate  (intracellular)
   Genes: Rmet_5134 or Rmet_5158

15. (3R)-3-isopropenyl-6-oxoheptanoate:CoA ligase (AMP-forming), EC 6.2.1.-
   diphosphate(3-) + AMP + H2O + (3R)-3-Isopropenyl-6-oxoheptanoyl-CoA <=> CoA + ATP + (3R)-3-isopropenyl-6-oxoheptanoate  (intracellular)
   Genes: Rmet_5134 or Rmet_5158

Genes: Rmet_1812, Rmet_5516, Rmet_3854, Rmet_0677, Rmet_1898, Rmet_3207, Rmet_3632, Rmet_4856, Rmet_5017, Rmet_5128, Rmet_5134, Rmet_5158, Rmet_4430, Rmet_0080, Rmet_0841, Rmet_2022, Rmet_3162, Rmet_5154, Rmet_5505, Rmet_5511, Rmet_4748